Plant polysaccharide degradation in Enterococcus faecium UAA716
Subsystem of AGORA2 Enterococcus faecium UAA716, a genome-scale metabolic model of Enterococcus faecium UAA716, version 2.01. It holds 7 reactions and 3 genes.

1. arabinotriose arabinosidase, EC 3.2.1.55
   Arabinotriose + 2 H2O -> 3 L-arabinose  (extracellular space)
   Genes: SK1_RS15665 or SK1_RS15690

2. a-galactosidase (melibiose), EC 3.2.1.22
   H2O + Melibiose -> D-Galactose + D-glucose  (cytosol)
   Genes: SK1_RS10985

3. a-galactosidase (stachyose), EC 3.2.1.22
   H2O + Stachyose <-> D-Galactose + Raffinose  (cytosol)
   Genes: SK1_RS10985

4. Raffinose galactohydrolase, EC 3.2.1.22
   H2O + Raffinose -> D-Galactose + Sucrose  (cytosol)
   Genes: SK1_RS10985

5. Beta-2-1 fructan degradation, extracellular, EC 3.2.1.65
   2 H2O + Kestose (2 fru, 1 glc inulin-type fructo-oligosaccharide) -> 2 D-Fructose + D-glucose  (extracellular space)

6. Beta-2-1 fructan degradation, extracellular, EC 3.2.1.65
   4 H2O + Kestopentaose (4 fru, 1 glc inulin-type fructo-oligosaccharide) -> 4 D-Fructose + D-glucose  (extracellular space)

7. Beta-2-1 fructan degradation, extracellular, EC 3.2.1.65
   3 H2O + Kestotetraose (3 fru, 1 glc inulin-type fructo-oligosaccharide) -> 3 D-Fructose + D-glucose  (extracellular space)